Cysteine and methionine metabolism in Chlamydia psittaci
Subsystem of 83554.74 (emmamglass/PATHGENN), a genome-scale metabolic model of Chlamydia psittaci. It holds 12 reactions and 5 genes.
The model file names no subsystems; reactions are grouped by the subsystem or pathway that their identifiers have in BiGG, VMH, KEGG or MetaCyc, so a group may be only a fragment of its pathway.
The model names genes by KEGG entries, such as chp:CPSIT_0779. These are probably homologs, not this organism's own genes.

- (2R)-3-Sulfolactate + NAD ⇌ NADH + H+ + 3-Sulfopyruvate in the cytosol. (R)-2-hydroxyacid:NAD+ oxidoreductase (EC 1.1.1.272, 1.1.1.337), encoded by chp:CPSIT_0779.
- L-Cysteate + 2-Oxoglutarate ⇌ 3-Sulfopyruvate + L-Glutamate in the cytosol. L-Cysteate:2-oxoglutarate aminotransferase (EC 2.6.1.1), encoded by chp:CPSIT_0006.
- 3-Sulfinoalanine + 2-Oxoglutarate ⇌ 3-Sulfinopyruvate + L-Glutamate in the cytosol. 3-Sulfino-L-Alanine:2-Oxoglutarate Aminotransferase (EC 2.6.1.1), encoded by chp:CPSIT_0006.
- Mercaptopyruvate + L-Glutamate ⇌ L-Cysteine + 2-Oxoglutarate in the cytosol. CGT (EC 2.6.1.1, 2.6.1.3), encoded by chp:CPSIT_0006.
- 4-methylthio 2-oxobutyrate + L-Glutamate ⇌ 2-Oxoglutarate + L-Methionine in the cytosol. 2-keto-4-methylthiobutyrate transamination (EC 2.6.1.5, 2.6.1.57), encoded by mdv:C5Q96_00430.
- 5-Methyltetrahydrofolate + Homocysteine ⇌ L-Methionine + Tetrahydrofolate in the cytosol. 5-Methyltetrahydrofolate:L-homocysteine S-methyltransferase (EC 2.1.1.13), no gene assigned.
- H2O + L-Methionine → 2-Oxobutyrate + NH3 + MTTL in the cytosol. L-Methionine Methanethiol-Lyase (Deaminating;2-Oxobutanoate-Forming) (EC 4.4.1.11), no gene assigned.
- H2O + L-Cysteine → NH3 + Pyruvate + H+ + H2S in the cytosol. L-Cysteine Hydrogen-Sulfide-Lyase (Deaminating; Pyruvate-Forming) (EC 4.1.99.1, 4.4.1.1, 4.4.1.28), no gene assigned.
- Sulfite + Mercaptopyruvate ⇌ H2S2O3 + Pyruvate in the cytosol. 3-Mercaptopyruvate:cyanide sulfurtransferase (EC 2.8.1.2), no gene assigned.
- 5-Methylthioadenosine + H2O ⇌ 5-Methylthio-D-ribose + Adenine in the cytosol. 5'-methylthioadenosine nucleosidase (EC 3.2.2.16, 3.2.2.9), encoded by asl:Aeqsu_0346.
- S-Adenosyl-homocysteine + H2O ⇌ S-Ribosylhomocysteine + Adenine in the cytosol. S-Adenosyl-L-homocysteine homocysteinylribohydrolase (EC 3.2.2.9), encoded by asl:Aeqsu_0346.
- DNA cytosine + S-Adenosyl-L-methionine ⇌ DNA 5-methylcytosine + S-Adenosyl-homocysteine + H+ in the cytosol. DNA (cytosine-5-)-methyltransferase (EC 2.1.1.37), encoded by ank:AnaeK_3948.